Pathway: Metabolic pathways - Lentibacter algarum (part 4 of 7)
KEGG pathway lalg01100
Organism: Lentibacter algarum (Prokaryotes > Bacteria > Alphaproteobacteria > Lentibacter)
The steps and any description are KEGG's general ones. This genome's genes are matched to them by orthology.

Pimeloyl-ACP biosynthesis, BioC-BioH pathway, malonyl-ACP => pimeloyl-ACP (module M00572, partly present)
8) 3-Hydroxypimeloyl-[acp] methyl ester <=> Enoylpimeloyl-[acp] methyl ester. 3-Hydroxypimeloyl-[acp] methyl ester <=> Enoylpimeloyl-[acp] methyl ester + H2O (R10121, EC 4.2.1.59). Catalysed by 3-hydroxyacyl-[acyl-carrier-protein] dehydratase: fabZ.
9) Enoylpimeloyl-[acp] methyl ester <=> Pimeloyl-[acyl-carrier protein] methyl ester. Enoylpimeloyl-[acp] methyl ester + NADPH + H+ <=> Pimeloyl-[acyl-carrier protein] methyl ester + NADP+ (R10122, EC 1.3.1.10). Catalysed by enoyl-[acyl-carrier protein] reductase I: fabI1, fabI2.
10) Pimeloyl-[acyl-carrier protein] methyl ester <=> Pimeloyl-[acyl-carrier protein]. Reaction R09725. No gene is listed for this step.

Formaldehyde assimilation, serine pathway (module M00346, partly present)
1) Glycine <=> L-Serine. Reaction R00945 (LentiSH36_01613, glyA), as in step 1 of module M00140.
2) L-Serine <=> Hydroxypyruvate. L-Serine + Glyoxylate <=> Hydroxypyruvate + Glycine (R00588, EC 2.6.1.45). Catalysed by alanine-glyoxylate transaminase / serine-glyoxylate transaminase / serine-pyruvate transaminase: LentiSH36_02158.
3) Hydroxypyruvate <=> D-Glycerate. D-Glycerate + NAD+ <=> Hydroxypyruvate + NADH + H+ (R01388, EC 1.1.1.26, 1.1.1.81). Catalysed by glyoxylate reductase: gyaR2 (LentiSH36_00141); glyoxylate/hydroxypyruvate reductase: LentiSH36_01872.
4) D-Glycerate <=> 2-Phospho-D-glycerate. D-Glycerate + ATP <=> 2-Phospho-D-glycerate + ADP (R08572, EC 2.7.1.165). Catalysed by glycerate 2-kinase: LentiSH36_00029.
5) 2-Phospho-D-glycerate <=> Phosphoenolpyruvate. Reaction R00658 (eno), as in step 2 of module M00003.
6) Phosphoenolpyruvate <=> Oxaloacetate. Reaction R00345. No gene is listed for this step.
7) Oxaloacetate <=> (S)-Malate. Reaction R00342 (mdh), as in step 10 of module M00009.
8) (S)-Malate <=> L-Malyl-CoA. Reaction R01256. No gene is listed for this step.
9) L-Malyl-CoA <=> Glyoxylate. Reaction R00473 (LentiSH36_02533), as in step 10 of module M00373.
10) Glyoxylate <=> Glycine. Reaction R00588 (LentiSH36_02158), as in step 2 of module M00346.

Methionine biosynthesis, aspartate => homoserine => methionine (module M00017, partly present)
1) L-Aspartate <=> 4-Phospho-L-aspartate. Reaction R00480 (lysC), as in step 1 of module M00016.
2) 4-Phospho-L-aspartate <=> L-Aspartate 4-semialdehyde. Reaction R02291 (asd), as in step 2 of module M00016.
3) L-Aspartate 4-semialdehyde <=> L-Homoserine. L-Homoserine + NAD+ <=> L-Aspartate 4-semialdehyde + NADH + H+ (R01773, EC 1.1.1.3). Catalysed by homoserine dehydrogenase: hom (LentiSH36_01875). Alternatively: L-Homoserine + NADP+ <=> L-Aspartate 4-semialdehyde + NADPH + H+ (R01775, EC 1.1.1.3). Catalysed by homoserine dehydrogenase: hom.
4) L-Homoserine <=> O-Succinyl-L-homoserine. Succinyl-CoA + L-Homoserine <=> CoA + O-Succinyl-L-homoserine (R01777, EC 2.3.1.46). Catalysed by homoserine O-succinyltransferase/O-acetyltransferase: metA (LentiSH36_01176).
5) O-Succinyl-L-homoserine <=> L-Cystathionine. Reaction R03260. No gene is listed for this step.
6) From the product of step 3: L-Homoserine <=> O-Phospho-L-homoserine. Reaction R01771. No gene is listed for this step.
7) O-Phospho-L-homoserine <=> L-Cystathionine. Reaction R13363. No gene is listed for this step.
8) L-Cystathionine <=> L-Homocysteine. L-Cystathionine + H2O <=> L-Homocysteine + Ammonia + Pyruvate (R01286, EC 4.4.1.13). Catalysed by cysteine-S-conjugate beta-lyase: patB (LentiSH36_02229).
9) L-Homocysteine <=> L-Methionine. 5-Methyltetrahydrofolate + L-Homocysteine <=> Tetrahydrofolate + L-Methionine (R00946, EC 2.1.1.13). Catalysed by 5-methyltetrahydrofolate--homocysteine methyltransferase: LentiSH36_01096, LentiSH36_01317.

De novo pyrimidine biosynthesis, glutamine (+ PRPP) => UMP (module M00051, partly present)
1) L-Glutamine <=> Carbamoyl phosphate. 2 ATP + L-Glutamine + HCO3- + H2O <=> 2 ADP + Orthophosphate + L-Glutamate + Carbamoyl phosphate (R00575, EC 6.3.5.5). Catalysed by carbamoyl-phosphate synthase large subunit: carB (LentiSH36_00073); carbamoyl-phosphate synthase small subunit: carA (LentiSH36_00698).
2) Carbamoyl phosphate <=> N-Carbamoyl-L-aspartate. Carbamoyl phosphate + L-Aspartate <=> Orthophosphate + N-Carbamoyl-L-aspartate (R01397, EC 2.1.3.2). Catalysed by aspartate carbamoyltransferase catalytic subunit: pyrB (LentiSH36_00427).
3) N-Carbamoyl-L-aspartate <=> (S)-Dihydroorotate. (S)-Dihydroorotate + H2O <=> N-Carbamoyl-L-aspartate (R01993, EC 3.5.2.3). Catalysed by dihydroorotase: pyrC1 (LentiSH36_00424), pyrC2 (LentiSH36_01468).
4) (S)-Dihydroorotate <=> Orotate. (S)-Dihydroorotate + Quinone <=> Orotate + Hydroquinone (R01868, EC 1.3.5.2). Catalysed by dihydroorotate dehydrogenase: pyrD (LentiSH36_00217).
5) Orotate + 5-Phospho-alpha-D-ribose 1-diphosphate <=> Orotidine 5'-phosphate. Orotidine 5'-phosphate + Diphosphate <=> Orotate + 5-Phospho-alpha-D-ribose 1-diphosphate (R01870, EC 2.4.2.10). Catalysed by orotate phosphoribosyltransferase: LentiSH36_01469.
6) Orotidine 5'-phosphate <=> UMP. Orotidine 5'-phosphate <=> UMP + CO2 (R00965, EC 4.1.1.23). Catalysed by orotidine-5'-phosphate decarboxylase: pyrF (LentiSH36_02383).

Siroheme biosynthesis, glutamyl-tRNA => siroheme (module M00846, partly present)
1) L-Glutamyl-tRNA(Glu) <=> (S)-4-Amino-5-oxopentanoate. Reaction R04109. No gene is listed for this step.
2) (S)-4-Amino-5-oxopentanoate <=> 5-Aminolevulinate. Reaction R02272. No gene is listed for this step.
3) 5-Aminolevulinate <=> Porphobilinogen. Reaction R00036 (hemB), as in step 4 of module M00121.
4) Porphobilinogen <=> Hydroxymethylbilane. Reaction R00084 (LentiSH36_00054), as in step 5 of module M00121.
5) Hydroxymethylbilane <=> Uroporphyrinogen III. Reaction R03165 (LentiSH36_02733), as in step 6 of module M00121.
6) Uroporphyrinogen III <=> Precorrin 2. 2 S-Adenosyl-L-methionine + Uroporphyrinogen III <=> 2 S-Adenosyl-L-homocysteine + Precorrin 2 (R03194, EC 2.1.1.107). Catalysed by uroporphyrin-III C-methyltransferase / precorrin-2 dehydrogenase / sirohydrochlorin ferrochelatase: cobA2 (LentiSH36_01451).
7) Precorrin 2 <=> Sirohydrochlorin. Precorrin 2 + NAD+ <=> Sirohydrochlorin + NADH + H+ (R03947, EC 1.3.1.76). Catalysed by uroporphyrin-III C-methyltransferase / precorrin-2 dehydrogenase / sirohydrochlorin ferrochelatase: cobA2.
8) Sirohydrochlorin <=> Siroheme. Siroheme + 2 H+ <=> Fe2+ + Sirohydrochlorin (R02864, EC 4.99.1.4). Catalysed by uroporphyrin-III C-methyltransferase / precorrin-2 dehydrogenase / sirohydrochlorin ferrochelatase: cobA2.

Pyrimidine deoxyribonucleotide biosynthesis, UDP => dTTP (module M00938, partly present)
1) UDP <=> dUDP. Reaction R02018 (LentiSH36_00165, nrdJ), as in step 7 of module M00053.
2) dUDP <=> dUTP. Reaction R02331 (ndk), as in step 8 of module M00053.
3) dUTP <=> dUMP. dUTP + H2O <=> dUMP + Diphosphate (R02100, EC 3.6.1.23). Catalysed by dUTP diphosphatase: dut (LentiSH36_00658).
4) dUMP <=> dTMP. 5,10-Methylenetetrahydrofolate + dUMP + NADPH + H+ <=> Tetrahydrofolate + dTMP + NADP+ (R06613, EC 2.1.1.148). Catalysed by thymidylate synthase (FAD): thyX (LentiSH36_00877).
5) dTMP <=> dTDP. ATP + dTMP <=> ADP + dTDP (R02094, EC 2.7.4.9). Catalysed by dTMP kinase: LentiSH36_02265.
6) dTDP <=> dTTP. ATP + dTDP <=> ADP + dTTP (R02093, EC 2.7.4.6). Catalysed by nucleoside-diphosphate kinase: ndk.

Ubiquinone biosynthesis, prokaryotes, chorismate (+ polyprenyl-PP) => ubiquinol (module M00117, partly present)
1) Chorismate <=> 4-Hydroxybenzoate. Reaction R01302. No gene is listed for this step.
2) 4-Hydroxybenzoate + all-trans-Polyprenyl diphosphate <=> 4-Hydroxy-3-polyprenylbenzoate. all-trans-Polyprenyl diphosphate + 4-Hydroxybenzoate <=> 4-Hydroxy-3-polyprenylbenzoate + Diphosphate (R05000, EC 2.5.1.39). Catalysed by 4-hydroxybenzoate polyprenyltransferase: ubiA (LentiSH36_00419).
3) 4-Hydroxy-3-polyprenylbenzoate <=> 2-Polyprenylphenol. Reaction R04985. No gene is listed for this step.
4) 2-Polyprenylphenol <=> 2-Polyprenyl-6-hydroxyphenol. Reaction R08768. No gene is listed for this step.
5) 2-Polyprenyl-6-hydroxyphenol <=> 2-Polyprenyl-6-methoxyphenol. 2-Polyprenyl-6-hydroxyphenol + S-Adenosyl-L-methionine <=> 2-Polyprenyl-6-methoxyphenol + S-Adenosyl-L-homocysteine (R08769, EC 2.1.1.222). Catalysed by 2-polyprenyl-6-hydroxyphenyl methylase / 3-demethylubiquinone-9 3-methyltransferase: ubiG (LentiSH36_02888).
6) 2-Polyprenyl-6-methoxyphenol <=> 2-Methoxy-6-all-trans-polyprenyl-1,4-benzoquinol. 2-Polyprenyl-6-methoxyphenol + Oxygen <=> 2-Methoxy-6-all-trans-polyprenyl-1,4-benzoquinol + H2O (R12658, EC 1.14.13.-). Catalysed by 2-octaprenyl-6-methoxyphenol hydroxylase: LentiSH36_00693, LentiSH36_02940.
7) 2-Methoxy-6-all-trans-polyprenyl-1,4-benzoquinol <=> 5-Methoxy-2-methyl-3-(all-trans-polyprenyl)benzene-1,4-diol. S-Adenosyl-L-methionine + 2-Methoxy-6-all-trans-polyprenyl-1,4-benzoquinol <=> S-Adenosyl-L-homocysteine + 5-Methoxy-2-methyl-3-(all-trans-polyprenyl)benzene-1,4-diol (R09737, EC 2.1.1.201). Catalysed by demethylmenaquinone methyltransferase / 2-methoxy-6-polyprenyl-1,4-benzoquinol methylase: ubiE (LentiSH36_03004).
8) 5-Methoxy-2-methyl-3-(all-trans-polyprenyl)benzene-1,4-diol <=> 3-Demethylubiquinol. Reaction R12067. No gene is listed for this step.
9) 3-Demethylubiquinol <=> Ubiquinol. S-Adenosyl-L-methionine + 3-Demethylubiquinol <=> S-Adenosyl-L-homocysteine + Ubiquinol (R12657, EC 2.1.1.64). Catalysed by 2-polyprenyl-6-hydroxyphenyl methylase / 3-demethylubiquinone-9 3-methyltransferase: ubiG.

Pyridoxal phosphate biosynthesis, erythrose-4P => pyridoxal-P (module M00124, partly present)
1) D-Erythrose 4-phosphate <=> 4-Phospho-D-erythronate. Reaction R01825. No gene is listed for this step.
2) 4-Phospho-D-erythronate <=> 2-Oxo-3-hydroxy-4-phosphobutanoate. Reaction R04210. No gene is listed for this step.
3) 2-Oxo-3-hydroxy-4-phosphobutanoate <=> O-Phospho-4-hydroxy-L-threonine. O-Phospho-4-hydroxy-L-threonine + 2-Oxoglutarate <=> 2-Oxo-3-hydroxy-4-phosphobutanoate + L-Glutamate (R05085, EC 2.6.1.52). Catalysed by phosphoserine aminotransferase: serC.
4) O-Phospho-4-hydroxy-L-threonine <=> 2-Amino-3-oxo-4-phosphonooxybutyrate. O-Phospho-4-hydroxy-L-threonine + NAD+ <=> 2-Amino-3-oxo-4-phosphonooxybutyrate + NADH + H+ (R05681, EC 1.1.1.262). Catalysed by 4-hydroxythreonine-4-phosphate dehydrogenase: pdxA (LentiSH36_01621).
5) 2-Amino-3-oxo-4-phosphonooxybutyrate <=> 3-Amino-2-oxopropyl phosphate. 2-Amino-3-oxo-4-phosphonooxybutyrate <=> 3-Amino-2-oxopropyl phosphate + CO2 (R07406, EC 1.1.1.262). Catalysed by 4-hydroxythreonine-4-phosphate dehydrogenase: pdxA.
6) 3-Amino-2-oxopropyl phosphate <=> Pyridoxine phosphate. 3-Amino-2-oxopropyl phosphate + 1-Deoxy-D-xylulose 5-phosphate <=> Pyridoxine phosphate + Orthophosphate + 2 H2O (R05838, EC 2.6.99.2). Catalysed by pyridoxine 5-phosphate synthase: pdxJ (LentiSH36_02246).
7) Pyridoxine phosphate <=> Pyridoxal phosphate. Pyridoxine phosphate + Oxygen <=> Hydrogen peroxide + Pyridoxal phosphate (R00278, EC 1.4.3.5). Catalysed by pyridoxamine 5'-phosphate oxidase: LentiSH36_00723, pdxH (LentiSH36_01320).

Betaine degradation, bacteria, betaine => pyruvate (module M00975, partly present)
1) Betaine <=> N,N-Dimethylglycine. Reaction R13016. No gene is listed for this step.
2) N,N-Dimethylglycine <=> Sarcosine. N,N-Dimethylglycine + Tetrahydrofolate + Electron-transferring flavoprotein <=> Sarcosine + 5,10-Methylenetetrahydrofolate + Reduced electron-transferring flavoprotein (R01565, EC 1.5.8.4). Catalysed by dimethylglycine dehydrogenase: dmgdH3 (LentiSH36_00144), dmgdH1_1 (LentiSH36_00395), dmgdH (LentiSH36_01371), dmgdH1_2 (LentiSH36_01372), dmgdH2 (LentiSH36_02504), dmgdH4 (LentiSH36_02924).
3) Sarcosine <=> Glycine. Sarcosine + H2O + Oxygen <=> Glycine + Formaldehyde + Hydrogen peroxide (R00610, EC 1.5.3.1). Catalysed by sarcosine oxidase, subunit alpha: soxA3 (LentiSH36_00931); sarcosine oxidase, subunit beta: soxB3_1 (LentiSH36_00929); sarcosine oxidase, subunit delta: soxD3 (LentiSH36_00930); sarcosine oxidase, subunit gamma: LentiSH36_00339, LentiSH36_00932. Alternatively: Sarcosine + Tetrahydrofolate + Oxygen <=> Glycine + 5,10-Methylenetetrahydrofolate + Hydrogen peroxide (R12967, EC 1.5.3.24). Catalysed by sarcosine oxidase, subunit alpha: soxA3; sarcosine oxidase, subunit beta: soxB3_1; sarcosine oxidase, subunit delta: soxD3; sarcosine oxidase, subunit gamma: LentiSH36_00339, LentiSH36_00932.
4) Glycine <=> L-Serine. Reaction R00945 (LentiSH36_01613, glyA), as in step 1 of module M00140.
5) L-Serine <=> Pyruvate. L-Serine <=> Pyruvate + Ammonia (R00220, EC 4.3.1.17, 4.3.1.19). Catalysed by L-serine dehydratase: tdcG (LentiSH36_01817); threonine dehydratase: LentiSH36_00023, LentiSH36_00511, LentiSH36_01658, LentiSH36_02904.

Methylcitrate cycle (module M00982, partly present)
1) Oxaloacetate + Propanoyl-CoA <=> 2-Methylcitrate. 2-Methylcitrate + CoA <=> Propanoyl-CoA + Oxaloacetate + H2O (R00931, EC 2.3.3.5). Catalysed by 2-methylcitrate synthase: gltA2.
2) 2-Methylcitrate <=> 2-Methyl-trans-aconitate. Reaction R11263. No gene is listed for this step.
3) 2-Methyl-trans-aconitate <=> (Z)-But-2-ene-1,2,3-tricarboxylate. Reaction R11264. No gene is listed for this step.
4) (Z)-But-2-ene-1,2,3-tricarboxylate <=> (2S,3R)-3-Hydroxybutane-1,2,3-tricarboxylate. (2S,3R)-3-Hydroxybutane-1,2,3-tricarboxylate <=> (Z)-But-2-ene-1,2,3-tricarboxylate + H2O (R04425, EC 4.2.1.99). Catalysed by aconitate hydratase 2 / 2-methylisocitrate dehydratase: acnB; aconitate hydratase A / 2-methylisocitrate dehydratase: acnA.
5) (2S,3R)-3-Hydroxybutane-1,2,3-tricarboxylate <=> Succinate. Reaction R00409. No gene is listed for this step.
6) Succinate <=> Fumarate. Reaction R02164 (sdhA, sdhB, sdhC, sdhD), as in step 8 of module M00009.
7) Fumarate <=> (S)-Malate. Reaction R01082 (fumC), as in step 9 of module M00009.
8) (S)-Malate <=> Oxaloacetate. Reaction R00342 (mdh), as in step 10 of module M00009.

Ectoine biosynthesis, aspartate => ectoine (module M00033, partly present)
1) L-Aspartate <=> 4-Phospho-L-aspartate. Reaction R00480 (lysC), as in step 1 of module M00016.
2) 4-Phospho-L-aspartate <=> L-Aspartate 4-semialdehyde. Reaction R02291 (asd), as in step 2 of module M00016.
3) L-Aspartate 4-semialdehyde <=> L-2,4-Diaminobutanoate. L-Glutamate + L-Aspartate 4-semialdehyde <=> 2-Oxoglutarate + L-2,4-Diaminobutanoate (R06977, EC 2.6.1.76). Catalysed by L-2,4-diaminobutyrate transaminase: LentiSH36_00513.
4) L-2,4-Diaminobutanoate <=> N(gamma)-Acetyldiaminobutyrate. Reaction R06978. No gene is listed for this step.
5) N(gamma)-Acetyldiaminobutyrate <=> Ectoine. N(gamma)-Acetyldiaminobutyrate <=> H2O + Ectoine (R06979, EC 4.2.1.108). Catalysed by L-ectoine synthase: ectC (LentiSH36_00369).

Tyrosine biosynthesis, chorismate => HPP => tyrosine (module M00025, partly present)
1) Chorismate <=> Prephenate. Reaction R01715 (LentiSH36_02356), as in step 1 of module M00024.
2) Prephenate <=> 3-(4-Hydroxyphenyl)pyruvate. Prephenate + NAD+ <=> 3-(4-Hydroxyphenyl)pyruvate + CO2 + NADH + H+ (R01728, EC 1.3.1.12). Catalysed by cyclohexadieny/prephenate dehydrogenase: tyrC.
3) 3-(4-Hydroxyphenyl)pyruvate <=> L-Tyrosine. L-Tyrosine + 2-Oxoglutarate <=> 3-(4-Hydroxyphenyl)pyruvate + L-Glutamate (R00734, EC 2.6.1.1, 2.6.1.57, 2.6.1.9). Catalysed by aspartate aminotransferase: aatA; histidinol-phosphate aminotransferase: hisC, LentiSH36_02151; aromatic-amino-acid transaminase: tyrB_1, tyrB_2.

GABA biosynthesis, prokaryotes, putrescine => GABA (module M00136, partly present)
1) Putrescine <=> gamma-L-Glutamylputrescine. Reaction R07414. No gene is listed for this step.
2) gamma-L-Glutamylputrescine <=> gamma-Glutamyl-gamma-aminobutyraldehyde. gamma-L-Glutamylputrescine + H2O + Oxygen <=> gamma-Glutamyl-gamma-aminobutyraldehyde + Ammonia + Hydrogen peroxide (R07415, EC 1.4.3.-). Catalysed by gamma-glutamylputrescine oxidase: puuB (LentiSH36_01612).
3) gamma-Glutamyl-gamma-aminobutyraldehyde <=> 4-(L-gamma-Glutamylamino)butanoate. gamma-Glutamyl-gamma-aminobutyraldehyde + NAD+ + H2O <=> 4-(L-gamma-Glutamylamino)butanoate + NADH + H+ (R07417, EC 1.2.1.99). Catalysed by 4-(gamma-glutamylamino)butanal dehydrogenase: puuC (LentiSH36_00244). Alternatively: gamma-Glutamyl-gamma-aminobutyraldehyde + NADP+ + H2O <=> 4-(L-gamma-Glutamylamino)butanoate + NADPH + H+ (R07418, EC 1.2.1.99). Catalysed by 4-(gamma-glutamylamino)butanal dehydrogenase: puuC.
4) 4-(L-gamma-Glutamylamino)butanoate <=> 4-Aminobutanoate. Reaction R07419. No gene is listed for this step.

CMP-KDO biosynthesis, ribulose-5P => CMP-KDO (module M00063, partly present)
1) D-Ribulose 5-phosphate <=> D-Arabinose 5-phosphate. D-Arabinose 5-phosphate <=> D-Ribulose 5-phosphate (R01530, EC 5.3.1.13). Catalysed by arabinose-5-phosphate isomerase: kdsD (LentiSH36_02767).
2) D-Arabinose 5-phosphate <=> 3-Deoxy-D-manno-octulosonate 8-phosphate. 3-Deoxy-D-manno-octulosonate 8-phosphate + Orthophosphate <=> Phosphoenolpyruvate + D-Arabinose 5-phosphate + H2O (R03254, EC 2.5.1.55). Catalysed by 2-dehydro-3-deoxyphosphooctonate aldolase (KDO 8-P synthase): kdsA (LentiSH36_02769).
3) 3-Deoxy-D-manno-octulosonate 8-phosphate <=> 3-Deoxy-D-manno-octulosonate. Reaction R03350. No gene is listed for this step.
4) 3-Deoxy-D-manno-octulosonate <=> CMP-3-deoxy-D-manno-octulosonate. CTP + 3-Deoxy-D-manno-octulosonate <=> Diphosphate + CMP-3-deoxy-D-manno-octulosonate (R03351, EC 2.7.7.38). Catalysed by 3-deoxy-manno-octulosonate cytidylyltransferase (CMP-KDO synthetase): kdsB (LentiSH36_02768).

Tyrosine degradation, tyrosine => homogentisate (module M00044, partly present)
1) L-Tyrosine <=> 3-(4-Hydroxyphenyl)pyruvate. Reaction R00734 (aatA, hisC, LentiSH36_02151, tyrB_1, tyrB_2), as in step 3 of module M00025.
2) 3-(4-Hydroxyphenyl)pyruvate <=> Homogentisate. Reaction R02521. No gene is listed for this step.
3) Homogentisate <=> 4-Maleylacetoacetate. Homogentisate + Oxygen <=> 4-Maleylacetoacetate (R02519, EC 1.13.11.5). Catalysed by homogentisate 1,2-dioxygenase: hmgA (LentiSH36_00908).
4) 4-Maleylacetoacetate <=> 4-Fumarylacetoacetate. Reaction R03181. No gene is listed for this step.
5) 4-Fumarylacetoacetate <=> Acetoacetate + Fumarate. Acetoacetate + Fumarate <=> 4-Fumarylacetoacetate + H2O (R01364, EC 3.7.1.2). Catalysed by fumarylacetoacetase: fah (LentiSH36_00907).

Isoleucine biosynthesis, pyruvate => 2-oxobutanoate (module M00535, partly present)
1) Pyruvate <=> (R)-2-Methylmalate. Reaction R07399. No gene is listed for this step.
2) (R)-2-Methylmalate <=> 2-Methylmaleate. (R)-2-Methylmalate <=> 2-Methylmaleate + H2O (R03896, EC 4.2.1.35). Catalysed by 3-isopropylmalate/(R)-2-methylmalate dehydratase large subunit: leuC; 3-isopropylmalate/(R)-2-methylmalate dehydratase small subunit: leuD.
3) 2-Methylmaleate <=> D-erythro-3-Methylmalate. 2-Methylmaleate + H2O <=> D-erythro-3-Methylmalate (R03898, EC 4.2.1.35). Catalysed by 3-isopropylmalate/(R)-2-methylmalate dehydratase large subunit: leuC; 3-isopropylmalate/(R)-2-methylmalate dehydratase small subunit: leuD.
4) D-erythro-3-Methylmalate <=> 2-Oxobutanoate. 2-Oxobutanoate + CO2 + NADH + H+ <=> D-erythro-3-Methylmalate + NAD+ (R00994, EC 1.1.1.85). Catalysed by 3-isopropylmalate dehydrogenase: leuB.

UDP-MurNAc biosynthesis, anhMurNAc => UDP-MurNAc (module M00996, partly present)
1) 1,6-Anhydro-N-acetyl-beta-muramate <=> N-Acetylmuramic acid 6-phosphate. ATP + 1,6-Anhydro-N-acetyl-beta-muramate + H2O <=> ADP + N-Acetylmuramic acid 6-phosphate (R12755, EC 2.7.1.170). Catalysed by anhydro-N-acetylmuramic acid kinase: anmK (LentiSH36_01363).
2) N-Acetylmuramic acid 6-phosphate <=> N-Acetylmuramate. Reaction R11785. No gene is listed for this step.
3) N-Acetylmuramate <=> N-Acetylmuramic acid alpha-1-phosphate. N-Acetylmuramate + ATP <=> N-Acetylmuramic acid alpha-1-phosphate + ADP (R11024, EC 2.7.1.221). Catalysed by N-acetylmuramate 1-kinase: LentiSH36_02751.
4) N-Acetylmuramic acid alpha-1-phosphate <=> UDP-N-acetylmuramate. N-Acetylmuramic acid alpha-1-phosphate + UTP <=> UDP-N-acetylmuramate + Diphosphate (R11025, EC 2.7.7.99). Catalysed by N-acetyl-alpha-D-muramate 1-phosphate uridylyltransferase: LentiSH36_02752.

C10-C20 isoprenoid biosynthesis, bacteria (module M00364, partly present)
1) Dimethylallyl diphosphate + Isopentenyl diphosphate <=> Geranyl diphosphate. Dimethylallyl diphosphate + Isopentenyl diphosphate <=> Diphosphate + Geranyl diphosphate (R01658, EC 2.5.1.1). Catalysed by farnesyl diphosphate synthase: ispA (LentiSH36_02916).
2) Geranyl diphosphate + Isopentenyl diphosphate <=> trans,trans-Farnesyl diphosphate. Geranyl diphosphate + Isopentenyl diphosphate <=> Diphosphate + trans,trans-Farnesyl diphosphate (R02003, EC 2.5.1.10). Catalysed by farnesyl diphosphate synthase: ispA.
3) trans,trans-Farnesyl diphosphate + Isopentenyl diphosphate <=> Geranylgeranyl diphosphate. Reaction R02061. No gene is listed for this step.

Methionine degradation (module M00035, partly present)
1) L-Methionine <=> S-Adenosyl-L-methionine. Orthophosphate + Diphosphate + S-Adenosyl-L-methionine <=> ATP + L-Methionine + H2O (R00177, EC 2.5.1.6). Catalysed by S-adenosylmethionine synthetase: metK (LentiSH36_00741).
2) S-Adenosyl-L-methionine <=> S-Adenosyl-L-homocysteine. Reaction R04858. No gene is listed for this step.
3) S-Adenosyl-L-homocysteine <=> L-Homocysteine. S-Adenosyl-L-homocysteine + H2O <=> Adenosine + L-Homocysteine (R00192, EC 3.13.2.1). Catalysed by adenosylhomocysteinase: ahcY (LentiSH36_02741).
4) L-Serine + L-Homocysteine <=> L-Cystathionine. Reaction R01290. No gene is listed for this step.

UDP-Glc biosynthesis, Glc => UDP-Glc (module M00549, partly present)
1) alpha-D-Glucose <=> alpha-D-Glucose 6-phosphate. Reaction R01786 or R02189. No gene is listed for this step.
2) alpha-D-Glucose 6-phosphate <=> D-Glucose 1-phosphate. D-Glucose 1-phosphate <=> alpha-D-Glucose 6-phosphate (R00959, EC 5.4.2.2). Catalysed by phosphomannomutase / phosphoglucomutase: algC (LentiSH36_00661).
3) D-Glucose 1-phosphate <=> UDP-glucose. UTP + D-Glucose 1-phosphate <=> Diphosphate + UDP-glucose (R00289, EC 2.7.7.9). Catalysed by UTP--glucose-1-phosphate uridylyltransferase: celA (LentiSH36_02868).

Further reactions
Catechol <=> 2-Hydroxymuconate semialdehyde. Catechol + Oxygen <=> 2-Hydroxymuconate semialdehyde (R00816, EC 1.13.11.2). Catalysed by catechol 2,3-dioxygenase: catE (LentiSH36_00642).
4-Methylcatechol <=> 2-Hydroxy-5-methyl-cis,cis-muconic semialdehyde. 4-Methylcatechol + Oxygen <=> 2-Hydroxy-5-methyl-cis,cis-muconic semialdehyde (R05295, EC 1.13.11.2). Catalysed by catechol 2,3-dioxygenase: catE.
3-Oxo-OPC8-CoA <=> OPC6-CoA. OPC6-CoA + Acetyl-CoA <=> CoA + 3-Oxo-OPC8-CoA (R07891, EC 2.3.1.16). Catalysed by acetyl-CoA acyltransferase: fadA1.
3-Oxo-OPC6-CoA <=> OPC4-CoA. OPC4-CoA + Acetyl-CoA <=> CoA + 3-Oxo-OPC6-CoA (R07895, EC 2.3.1.16). Catalysed by acetyl-CoA acyltransferase: fadA1.
3-Oxo-OPC4-CoA <=> (+)-7-Isojasmonic acid CoA. (+)-7-Isojasmonic acid CoA + Acetyl-CoA <=> CoA + 3-Oxo-OPC4-CoA (R07899, EC 2.3.1.16). Catalysed by acetyl-CoA acyltransferase: fadA1.
Pyruvate <=> Oxaloacetate. ATP + Pyruvate + HCO3- <=> ADP + Orthophosphate + Oxaloacetate (R00344, EC 6.4.1.1). Catalysed by pyruvate carboxylase: pyc (LentiSH36_00833).
2-Oxoglutarate <=> L-Glutamate. L-Glutamate + NADP+ + H2O <=> 2-Oxoglutarate + Ammonia + NADPH + H+ (R00248, EC 1.4.1.13, 1.4.1.3). Catalysed by glutamate dehydrogenase (NAD(P)+): gluD (LentiSH36_00335); glutamate synthase (NADPH) large chain: gltB (LentiSH36_02800); glutamate synthase (NADPH) small chain: gltD (LentiSH36_02802).
D-Erythrose 4-phosphate + Glycerone phosphate <=> Sedoheptulose 1,7-bisphosphate. Sedoheptulose 1,7-bisphosphate <=> Glycerone phosphate + D-Erythrose 4-phosphate (R01829, EC 4.1.2.13). Catalysed by fructose-bisphosphate aldolase, class II: LentiSH36_02423.
5'-Methylthioadenosine <=> S-Methyl-5-thio-D-ribose 1-phosphate. 5'-Methylthioadenosine + Orthophosphate <=> Adenine + S-Methyl-5-thio-D-ribose 1-phosphate (R01402, EC 2.4.2.28). Catalysed by 5'-methylthioadenosine phosphorylase: LentiSH36_00307; purine-nucleoside/S-methyl-5'-thioadenosine phosphorylase / adenosine deaminase: LentiSH36_02259.
4-Methylthio-2-oxobutanoic acid <=> L-Methionine. 4-Methylthio-2-oxobutanoic acid + L-Glutamate <=> L-Methionine + 2-Oxoglutarate (R07396, EC 2.6.1.57). Catalysed by aromatic-amino-acid transaminase: tyrB_1, tyrB_2.
Cobalt-precorrin 6 <=> Cobalt-dihydro-precorrin 6. Cobalt-precorrin 6 + NADH + H+ <=> Cobalt-dihydro-precorrin 6 + NAD+ (R05812, EC 1.3.1.106). Catalysed by precorrin-6A/cobalt-precorrin-6A reductase: cobK (LentiSH36_01595).
Phosphoenolpyruvate <=> Pyruvate. ATP + Pyruvate <=> ADP + Phosphoenolpyruvate (R00200, EC 2.7.1.40). Catalysed by pyruvate kinase: pykA (LentiSH36_02527).
(5S,6S)-6-Amino-5-hydroxycyclohexa-1,3-diene-1-carboxylate <=> (1R,6S)-6-Amino-5-oxocyclohex-2-ene-1-carboxylate (R09707, EC 5.3.3.17). Catalysed by trans-2,3-dihydro-3-hydroxyanthranilate isomerase: LentiSH36_01637.
5-Methylphenazine-1-carboxylate <=> Pyocyanine. 5-Methylphenazine-1-carboxylate + NADH + Oxygen <=> Pyocyanine + NAD+ + CO2 + H2O (R11346, EC 1.14.13.218). Catalysed by 5-methylphenazine-1-carboxylate 1-monooxygenase: LentiSH36_01379.
5-Oxopentanoate <=> Glutarate. 5-Oxopentanoate + NAD+ + H2O <=> Glutarate + NADH + H+ (R02401, EC 1.2.1.20). Catalysed by succinate-semialdehyde dehydrogenase / glutarate-semialdehyde dehydrogenase: gabD4_2 (LentiSH36_02478).
Glutarate <=> Glutaryl-CoA. Glutarate + Succinyl-CoA <=> Glutaryl-CoA + Succinate (R13035, EC 2.8.3.-). Catalysed by glutaryl-CoA transferase: LentiSH36_02695.
Glutaryl-CoA <=> Crotonoyl-CoA. Glutaryl-CoA + Electron-transferring flavoprotein <=> Crotonoyl-CoA + Reduced electron-transferring flavoprotein + CO2 (R02488, EC 1.3.8.6). Catalysed by glutaryl-CoA dehydrogenase: LentiSH36_01230.
(1R,6R)-6-Hydroxy-2-succinylcyclohexa-2,4-diene-1-carboxylate <=> 2-Succinylbenzoate. 2-Succinylbenzoate + H2O <=> (1R,6R)-6-Hydroxy-2-succinylcyclohexa-2,4-diene-1-carboxylate (R04031, EC 4.2.1.113). Catalysed by o-succinylbenzoate synthase: LentiSH36_02820.
Precorrin 6X <=> Precorrin 6Y. Precorrin 6Y + NADP+ <=> Precorrin 6X + NADPH + H+ (R05150, EC 1.3.1.54). Catalysed by precorrin-6A/cobalt-precorrin-6A reductase: cobK.
Hydrogenobyrinate a,c diamide <=> Cob(II)yrinate a,c diamide. Hydrogenobyrinate a,c diamide + Cobalt ion + ATP + H2O <=> Cob(II)yrinate a,c diamide + Orthophosphate + ADP + H+ (R05227, EC 6.6.1.2). Catalysed by cobaltochelatase CobS: cobS (LentiSH36_01673); cobaltochelatase CobT: cobT2 (LentiSH36_01674).
N6-(L-1,3-Dicarboxypropyl)-L-lysine <=> L-Lysine. N6-(L-1,3-Dicarboxypropyl)-L-lysine + NAD+ + H2O <=> L-Lysine + 2-Oxoglutarate + NADH + H+ (R00715, EC 1.5.1.7). Catalysed by saccharopine dehydrogenase (NAD+, L-lysine forming): LentiSH36_02331.
2-Phosphoglycolate <=> Glycolate. 2-Phosphoglycolate + H2O <=> Glycolate + Orthophosphate (R01334, EC 3.1.3.18). Catalysed by phosphoglycolate phosphatase: LentiSH36_00328, LentiSH36_00382, LentiSH36_00962.
Glycolate + Oxygen <=> Glyoxylate + Hydrogen peroxide (R00475, EC 1.1.3.15). Catalysed by glycolate dehydrogenase FAD-linked subunit: glcD (LentiSH36_02484); glycolate dehydrogenase FAD-binding subunit: glcE (LentiSH36_02483); glycolate dehydrogenase iron-sulfur subunit: glcF (LentiSH36_02481).
Glyoxylate + L-Glutamate <=> 2-Oxoglutarate + Glycine. Glycine + 2-Oxoglutarate <=> Glyoxylate + L-Glutamate (R00372, EC 2.6.1.44). Catalysed by alanine-glyoxylate transaminase / serine-glyoxylate transaminase / serine-pyruvate transaminase: LentiSH36_02158.
Glyoxylate <=> Glycine. L-Alanine + Glyoxylate <=> Pyruvate + Glycine (R00369, EC 2.6.1.44). Catalysed by alanine-glyoxylate transaminase / serine-glyoxylate transaminase / serine-pyruvate transaminase: LentiSH36_02158.
Hydroxypyruvate <=> D-Glycerate. D-Glycerate + NADP+ <=> Hydroxypyruvate + NADPH + H+ (R01392, EC 1.1.1.79, 1.1.1.81). Catalysed by glyoxylate/hydroxypyruvate reductase: LentiSH36_01872.
4-Amino-5-hydroxymethyl-2-methylpyrimidine diphosphate + 2-(2-Carboxy-4-methylthiazol-5-yl)ethyl phosphate <=> Thiamin monophosphate. 4-Amino-5-hydroxymethyl-2-methylpyrimidine diphosphate + 2-(2-Carboxy-4-methylthiazol-5-yl)ethyl phosphate <=> Thiamin monophosphate + Diphosphate + CO2 (R10712, EC 2.5.1.3). Catalysed by thiamine-phosphate pyrophosphorylase: LentiSH36_01294.
Demethylmenaquinol <=> Menaquinol. Demethylmenaquinol + S-Adenosyl-L-methionine <=> Menaquinol + S-Adenosyl-L-homocysteine (R09736, EC 2.1.1.163). Catalysed by demethylmenaquinone methyltransferase / 2-methoxy-6-polyprenyl-1,4-benzoquinol methylase: ubiE.
UDP-glucose <=> UDP-glucuronate. UDP-glucose + H2O + 2 NAD+ <=> UDP-glucuronate + 2 NADH + 2 H+ (R00286, EC 1.1.1.22). Catalysed by UDPglucose 6-dehydrogenase: ugd (LentiSH36_02635).
Cob(II)yrinate a,c diamide <=> Adenosyl cobyrinate a,c diamide. 2 ATP + 2 Cob(II)yrinate a,c diamide + [Reduced NADPH---hemoprotein reductase] <=> 2 Triphosphate + 2 Adenosyl cobyrinate a,c diamide + [Oxidized NADPH---hemoprotein reductase] (R12184, EC 2.5.1.17). Catalysed by cob(I)alamin adenosyltransferase: LentiSH36_01951; cob(I)alamin adenosyltransferase: cobO (LentiSH36_02676).
Adenosyl cobyrinate a,c diamide <=> Adenosyl cobyrinate hexaamide. Adenosyl cobyrinate a,c diamide + 4 L-Glutamine + 4 ATP + 4 H2O <=> Adenosyl cobyrinate hexaamide + 4 L-Glutamate + 4 Orthophosphate + 4 ADP (R05225, EC 6.3.5.10). Catalysed by adenosylcobyric acid synthase: cobQ (LentiSH36_02164).
trans-Cinnamate <=> cis-3-(3-Carboxyethenyl)-3,5-cyclohexadiene-1,2-diol. trans-Cinnamate + Oxygen + NADH + H+ <=> cis-3-(3-Carboxyethenyl)-3,5-cyclohexadiene-1,2-diol + NAD+ (R06783, EC 1.14.12.19). Catalysed by 3-phenylpropionate/trans-cinnamate dioxygenase ferredoxin reductase component: thcD (LentiSH36_00226).
trans-3-Hydroxycinnamate <=> trans-2,3-Dihydroxycinnamate. trans-3-Hydroxycinnamate + Oxygen + NADH + H+ <=> trans-2,3-Dihydroxycinnamate + H2O + NAD+ (R06787, EC 1.14.13.127). Catalysed by 3-(3-hydroxy-phenyl)propionate hydroxylase: mhpA_2 (LentiSH36_00905), mhpA_3 (LentiSH36_02066).
Coproporphyrin III <=> Fe-coproporphyrin III. Fe-coproporphyrin III + 2 H+ <=> Coproporphyrin III + Fe2+ (R11329, EC 4.99.1.9). Catalysed by protoporphyrin/coproporphyrin ferrochelatase: hemH.
L-Tryptophan <=> L-Formylkynurenine. L-Tryptophan + Oxygen <=> L-Formylkynurenine (R00678, EC 1.13.11.11). Catalysed by tryptophan 2,3-dioxygenase: kynA (LentiSH36_02542).
3-Hydroxy-L-kynurenine <=> 3-Hydroxyanthranilate. 3-Hydroxy-L-kynurenine + H2O <=> 3-Hydroxyanthranilate + L-Alanine (R02668, EC 3.7.1.3). Catalysed by kynureninase: kynU (LentiSH36_00934).
Nicotinate D-ribonucleotide <=> Deamino-NAD+. ATP + Nicotinate D-ribonucleotide <=> Diphosphate + Deamino-NAD+ (R03005, EC 2.7.7.18). Catalysed by nicotinate-nucleotide adenylyltransferase: LentiSH36_01841.
Deamino-NAD+ <=> NAD+. ATP + Deamino-NAD+ + Ammonia <=> AMP + Diphosphate + NAD+ (R00189, EC 6.3.1.5). Catalysed by NAD+ synthase: nadE (LentiSH36_01861).
D-Mannose 6-phosphate <=> D-Mannose 1-phosphate (R01818, EC 5.4.2.8). Catalysed by phosphomannomutase / phosphoglucomutase: algC.
Oxaloacetate <=> L-Aspartate. L-Aspartate + 2-Oxoglutarate <=> Oxaloacetate + L-Glutamate (R00355, EC 2.6.1.1). Catalysed by aspartate aminotransferase: aatA.
Glycine <=> 5-Aminolevulinate. Succinyl-CoA + Glycine <=> 5-Aminolevulinate + CoA + CO2 (R00830, EC 2.3.1.37). Catalysed by 5-aminolevulinate synthase: hemA (LentiSH36_01572).
